Drug metabolism in Homo sapiens (part 4 of 4)
Subsystem of blankName (saracardoso/Metabolic_Models), a genome-scale metabolic model of Homo sapiens. It holds 572 reactions and 55 genes.

425. AM19CSitr
   AM19 (cyclosporine) [endoplasmic reticulum] -> AM19 (cyclosporine) [cytosol] Closed in the default model.

426. efflux of AM19-cyclosporine into bile
   ATP [cytosol] + H2O [cytosol] + AM19 (cyclosporine) [cytosol] -> ADP [cytosol] + H+ [cytosol] + Pi [cytosol] + AM19 (cyclosporine) [extracellular]
   Evidence: PMID 8361996, 8595701, 3276417, 1788988 Closed in the default model.

427. efflux of AM19-cyclosporine into hepatic vein
   AM19 (cyclosporine) [cytosol] -> AM19 (cyclosporine) [extracellular]
   Evidence: PMID 8361996, 8595701, 3276417, 1788988 Closed in the default model.

428. oxidation of AM9 to AM19 (cyclosporine) in hepatocytes
   H+ + NADPH + O2 + AM9 (cyclosporine) -> H2O + NADP+ + AM19 (cyclosporine)  (endoplasmic reticulum)
   Evidence: PMID 8361996, 2568911, 10503812 Closed in the default model.

429. demethylation of AM1A to AM1A4N in hepatocytes
   H+ + SAH + AM1A (cyclosporine) -> SAM + AM1A4N (cyclosporine)  (cytosol)
   Evidence: PMID 8361996, 2568911, 10503812 Closed in the default model.

430. efflux of AM1A4N-cyclosporine into bile
   ATP [cytosol] + H2O [cytosol] + AM1A4N (cyclosporine) [cytosol] -> ADP [cytosol] + H+ [cytosol] + Pi [cytosol] + AM1A4N (cyclosporine) [extracellular]
   Evidence: PMID 1788988, 8361996, 8595701, 3276417 Closed in the default model.

431. oxidation of AM1c to AM1Ac in hepatocytes (alternative mechanism)
   O2 + AM1c (cyclosporine) -> H+ + H2O + AM1Ac (cyclosporine)  (endoplasmic reticulum)
   Evidence: PMID 8595701, 8361996 Closed in the default model.

432. formation of AM1A-cyclosporine in hepatocytes
   NADPH + O2 + AM1AL (cyclosporine) -> H2O + NADP+ + AM1A (cyclosporine)  (endoplasmic reticulum)
   Evidence: PMID 8361996, 2568911, 10503812 Closed in the default model.

433. AM1ACSitr
   AM1A (cyclosporine) [endoplasmic reticulum] -> AM1A (cyclosporine) [cytosol] Closed in the default model.

434. efflux of AM1A-cyclosporine into bile
   ATP [cytosol] + H2O [cytosol] + AM1A (cyclosporine) [cytosol] -> ADP [cytosol] + H+ [cytosol] + Pi [cytosol] + AM1A (cyclosporine) [extracellular]
   Evidence: PMID 8361996, 8595701, 3276417, 1788988 Closed in the default model.

435. efflux of AM1A (cyclosporine) into portal blood
   AM1A (cyclosporine) [cytosol] -> AM1A (cyclosporine) [extracellular]
   Evidence: PMID 8849485, 1389941, 8361996, 8595701 Closed in the default model.

436. formation of AM1AL-cyclosporine in hepatocytes
   NADP+ + AM1 (cyclosporine) -> H+ + NADPH + AM1AL (cyclosporine)  (cytosol)
   Evidence: PMID 8361996, 2568911, 10503812 Closed in the default model.

437. efflux of AM1AL-cyclosporine into bile
   ATP [cytosol] + H2O [cytosol] + AM1AL (cyclosporine) [cytosol] -> ADP [cytosol] + H+ [cytosol] + Pi [cytosol] + AM1AL (cyclosporine) [extracellular]
   Evidence: PMID 1788988, 8361996, 8595701, 3276417 Closed in the default model.

438. efflux of AM1AL (cyclosporine) into portal blood
   AM1AL (cyclosporine) [cytosol] -> AM1AL (cyclosporine) [extracellular]
   Evidence: PMID 8849485, 1389941, 8361996, 8595701 Closed in the default model.

439. AM1ALCSitr
   AM1AL (cyclosporine) [cytosol] -> AM1AL (cyclosporine) [endoplasmic reticulum] Closed in the default model.

440. demethylation of AM1c9 to AM1c4N9 in hepatocytes (alternative mechanism)
   H+ + SAH + AM1c9 (cyclosporine) -> SAM + AM1c4N9 (cyclosporine)  (cytosol)
   Evidence: PMID 8595701, 8361996 Closed in the default model.

441. efflux of AM1c4N9-cyclosporine into bile
   ATP [cytosol] + H2O [cytosol] + AM1c4N9 (cyclosporine) [cytosol] -> ADP [cytosol] + H+ [cytosol] + Pi [cytosol] + AM1c4N9 (cyclosporine) [extracellular]
   Evidence: PMID 1788988, 8361996, 8595701, 3276417 Closed in the default model.

442. oxidation of AM1c to AM1c9 in hepatocytes (alternative mechanism)
   H+ + NADPH + O2 + AM1c (cyclosporine) -> H2O + NADP+ + AM1c9 (cyclosporine)  (endoplasmic reticulum)
   Evidence: PMID 8595701, 8361996 Closed in the default model.

443. AM1C9CSitr
   AM1c9 (cyclosporine) [endoplasmic reticulum] -> AM1c9 (cyclosporine) [cytosol] Closed in the default model.

444. efflux of AM1c9-cyclosporine into bile
   ATP [cytosol] + H2O [cytosol] + AM1c9 (cyclosporine) [cytosol] -> ADP [cytosol] + H+ [cytosol] + Pi [cytosol] + AM1c9 (cyclosporine) [extracellular]
   Evidence: PMID 8361996, 8595701, 3276417, 1788988 Closed in the default model.

445. efflux of AM1c9-cyclosporine into hepatic vein
   AM1c9 (cyclosporine) [cytosol] -> AM1c9 (cyclosporine) [extracellular]
   Evidence: PMID 8361996, 8595701, 3276417, 1788988 Closed in the default model.

446. oxidation of cyclosporine to AM1c in hepatocytes
   H+ + NADPH + O2 + cyclosporine -> H2O + NADP+ + AM1c (cyclosporine)  (endoplasmic reticulum)
   Evidence: PMID 8361996, 2568911, 10503812 Closed in the default model.

447. glucuronidation of AM1c in hepatocytes
   UDP-glucuronate + AM1c (cyclosporine) -> H+ + UDP + AM1c-glucuronide (cyclosporine)  (endoplasmic reticulum)
   Evidence: PMID 8361996 Closed in the default model.

448. AM1CCSitr
   AM1c (cyclosporine) [endoplasmic reticulum] -> AM1c (cyclosporine) [cytosol] Closed in the default model.

449. efflux of AM1c-cyclosporine into bile
   ATP [cytosol] + H2O [cytosol] + AM1c (cyclosporine) [cytosol] -> ADP [cytosol] + H+ [cytosol] + Pi [cytosol] + AM1c (cyclosporine) [extracellular]
   Evidence: PMID 8361996, 8595701, 3276417, 1788988 Closed in the default model.

450. efflux of AM1c-cyclosporine into hepatic vein
   AM1c (cyclosporine) [cytosol] -> AM1c (cyclosporine) [extracellular]
   Evidence: PMID 8361996, 8595701, 3276417, 1788988 Closed in the default model.

451. oxidation of cyclosporine to AM1 in hepatocytes, EC 1.14.13.-, 1.14.14.1
   H+ + NADPH + O2 + cyclosporine -> H2O + NADP+ + AM1 (cyclosporine)  (endoplasmic reticulum)
   Genes: CYP3A5 or CYP3A4
   Evidence: PMID 8361996, 2568911, 10503812 Closed in the default model.

452. AM1CSAitr
   AM1 (cyclosporine) [endoplasmic reticulum] -> AM1 (cyclosporine) [cytosol] Closed in the default model.

453. efflux of AM1 (cyclosporine) into portal blood
   AM1 (cyclosporine) [cytosol] -> AM1 (cyclosporine) [extracellular]
   Evidence: PMID 8849485, 1389941, 8361996, 8595701 Closed in the default model.

454. efflux of AM1-cyclosporine into bile
   ATP [cytosol] + H2O [cytosol] + AM1 (cyclosporine) [cytosol] -> ADP [cytosol] + H+ [cytosol] + Pi [cytosol] + AM1 (cyclosporine) [extracellular]
   Evidence: PMID 8361996, 8595701, 3276417, 1788988 Closed in the default model.

455. demethylation of AM9 to AM4N9 in hepatocytes
   H+ + SAH + AM9 (cyclosporine) -> SAM + AM4N9 (cyclosporine)  (cytosol)
   Evidence: PMID 8361996, 2568911, 10503812 Closed in the default model.

456. efflux of AM4N9-cyclosporine into hepatic vein
   AM4N9 (cyclosporine) [cytosol] -> AM4N9 (cyclosporine) [extracellular]
   Evidence: PMID 8361996, 8595701, 3276417, 1788988 Closed in the default model.

457. efflux of AM4N9-cyclosporine into bile
   ATP [cytosol] + H2O [cytosol] + AM4N9 (cyclosporine) [cytosol] -> ADP [cytosol] + H+ [cytosol] + Pi [cytosol] + AM4N9 (cyclosporine) [extracellular]
   Evidence: PMID 8361996, 8595701, 3276417, 1788988 Closed in the default model.

458. oxidation of AM4N to AM4N9 in hepatocytes
   H+ + NADPH + O2 + AM4N (cyclosporine) -> H2O + NADP+ + AM4N9 (cyclosporine)  (endoplasmic reticulum)
   Evidence: PMID 8361996, 2568911, 10503812 Closed in the default model.

459. AM4N9CSitr
   AM4N9 (cyclosporine) [endoplasmic reticulum] -> AM4N9 (cyclosporine) [cytosol] Closed in the default model.

460. demethylation of cyclosporine to AM4N in hepatocytes
   H+ + SAH + cyclosporine -> SAM + AM4N (cyclosporine)  (cytosol)
   Evidence: PMID 8361996, 2568911, 10503812 Closed in the default model.

461. efflux of AM4N-cyclosporine into bile
   ATP [cytosol] + H2O [cytosol] + AM4N (cyclosporine) [cytosol] -> ADP [cytosol] + H+ [cytosol] + Pi [cytosol] + AM4N (cyclosporine) [extracellular]
   Evidence: PMID 8361996, 8595701, 3276417, 1788988 Closed in the default model.

462. efflux of AM4N (cyclosporine) into portal blood
   AM4N (cyclosporine) [cytosol] -> AM4N (cyclosporine) [extracellular]
   Evidence: PMID 8849485, 1389941, 8361996, 8595701 Closed in the default model.

463. AM4NCSitr
   AM4N (cyclosporine) [cytosol] -> AM4N (cyclosporine) [endoplasmic reticulum] Closed in the default model.

464. oxidation of cyclosporine to AM9 in hepatocytes, EC 1.14.13.-, 1.14.14.1
   H+ + NADPH + O2 + cyclosporine -> H2O + NADP+ + AM9 (cyclosporine)  (endoplasmic reticulum)
   Genes: CYP3A5 or CYP3A4
   Evidence: PMID 8361996, 2568911, 10503812 Closed in the default model.

465. AM9CSAitr
   AM9 (cyclosporine) [endoplasmic reticulum] -> AM9 (cyclosporine) [cytosol] Closed in the default model.

466. efflux of AM9-cyclosporine into bile
   ATP [cytosol] + H2O [cytosol] + AM9 (cyclosporine) [cytosol] -> ADP [cytosol] + H+ [cytosol] + Pi [cytosol] + AM9 (cyclosporine) [extracellular]
   Evidence: PMID 8361996, 8595701, 3276417, 1788988 Closed in the default model.

467. efflux of AM9 (cyclosporine) into portal blood
   AM9 (cyclosporine) [cytosol] -> AM9 (cyclosporine) [extracellular]
   Evidence: PMID 8849485, 1389941, 8361996, 8595701 Closed in the default model.

468. excretion of carboxy-gliclazide into bile
   ATP [cytosol] + H2O [cytosol] + carboxy-gliclazide [cytosol] -> ADP [cytosol] + H+ [cytosol] + Pi [cytosol] + carboxy-gliclazide [extracellular]
   Evidence: PMID 1794262 Closed in the default model.

469. oxidation of methyl-hydroxy-gliclazide to carboxy-gliclazide in hepatocytes
   O2 + Methyl-hydroxy-gliclazide -> H+ + H2O + carboxy-gliclazide  (endoplasmic reticulum)
   Evidence: PMID 18204476, 1794262, 17517049, 8825191, 3984386 Closed in the default model.

470. CRGLZitr
   carboxy-gliclazide [endoplasmic reticulum] -> carboxy-gliclazide [cytosol] Closed in the default model.

471. excretion of carboxy-gliclazide into hepatic vein
   carboxy-gliclazide [cytosol] -> carboxy-gliclazide [extracellular]
   Evidence: PMID 8825191 Closed in the default model.

472. hydroxylation of cerivastatin-M1 to M24 in hepatocytes, EC 1.14.14.1, 1.14.13.-
   H+ + NADPH + O2 + cerivastatin-M1 -> H2O + NADP+ + cerivastatin-M24  (endoplasmic reticulum)
   Genes: CYP2C8 or CYP3A4
   Evidence: PMID 10976657, 12433802, 9172950, 10976657, 20739906, 9804052, 11129127 Closed in the default model.

473. CRVSM24itr
   cerivastatin-M24 [endoplasmic reticulum] -> cerivastatin-M24 [cytosol] Closed in the default model.

474. efflux of cerivastatin-M24 into bile
   ATP [cytosol] + H2O [cytosol] + cerivastatin-M24 [cytosol] -> ADP [cytosol] + H+ [cytosol] + Pi [cytosol] + cerivastatin-M24 [extracellular]
   Genes: ABCG2 Closed in the default model.

475. exit of cerivastatin-M24 into hepatic vein
   cerivastatin-M24 [cytosol] -> cerivastatin-M24 [extracellular]
   Evidence: PMID 10976657 Closed in the default model.

476. exit of cerivastatin-M1 into hepatic vein
   cerivastatin-M1 [cytosol] -> cerivastatin-M1 [extracellular]
   Evidence: PMID 10976657 Closed in the default model.

477. demethylation of cerivastatin-M23 to M24 in hepatocytes, EC 1.14.14.1, 1.14.13.-
   2 H+ + NADPH + O2 + SAH + cerivastatin-M23 -> H2O2 + NADP+ + SAM + cerivastatin-M24  (endoplasmic reticulum)
   Genes: CYP2C8 or CYP3A4
   Evidence: PMID 10976657, 12433802, 9172950, 10976657, 20739906, 9804052, 11129127 Closed in the default model.

478. cerivastatin uptake by hepatocytes by active transport
   ATP [cytosol] + H2O [cytosol] + cerivastatin [extracellular] -> ADP [cytosol] + H+ [cytosol] + Pi [cytosol] + cerivastatin [cytosol]
   Evidence: PMID 10976657 Closed in the default model.

479. efflux of cerivastatin by P-gp or BCRP from the enterocytes into lumen, EC 3.6.3.44
   ATP [cytosol] + H2O [cytosol] + cerivastatin [cytosol] -> ADP [cytosol] + H+ [cytosol] + Pi [cytosol] + cerivastatin [extracellular]
   Genes: ABCB1 or ABCG2
   Evidence: PMID 20103563 Closed in the default model.

480. cerivastatin uptake by enterocytes
   cerivastatin [extracellular] -> cerivastatin [cytosol]
   Evidence: PMID 10976657 Closed in the default model.

481. CRVSitr
   cerivastatin [cytosol] -> cerivastatin [endoplasmic reticulum] Closed in the default model.

482. demethylation of cerivastatin to M1 in hepatocytes, EC 1.14.14.1, 1.14.13.-
   2 H+ + NADPH + O2 + SAH + cerivastatin -> H2O2 + NADP+ + SAM + cerivastatin-M1  (endoplasmic reticulum)
   Genes: CYP2C8 or CYP3A4
   Evidence: PMID 12433802, 9172950, 10976657, 20739906, 9804052, 11129127 Closed in the default model.

483. glucuronidation of cerivastatin-M1, EC 2.4.1.17
   UDP-glucuronate + cerivastatin-M1 -> H+ + UDP + cerivastatin-M1-glucuronide  (endoplasmic reticulum)
   Genes: UGT1A1 or UGT1A3
   Evidence: PMID 9172950, 11950779, 15801541

484. beta-glucuronidase of cerivastatin-M1-glucuronide to M1 form, EC 3.2.1.31
   H2O + cerivastatin-M1-glucuronide -> glucuronate + cerivastatin-M1  (endoplasmic reticulum)
   Genes: GUSB
   Evidence: PMID 9172950, 11950779, 15801541

485. spontaneous conversion of glucuronide to cerivastatin-M22 in hepatocytes
   SAM + cerivastatin-M1-glucuronide -> glucuronate + H+ + SAH + cerivastatin-M22  (endoplasmic reticulum)
   Evidence: PMID 9172950, 11950779, 15801541 Closed in the default model.

486. CRVSM22itr
   cerivastatin-M22 [endoplasmic reticulum] -> cerivastatin-M22 [cytosol] Closed in the default model.

487. de-lactonization of cerivastatin-M22 to cerivastatin-M1 in hepatocytes
   H+ + H2O + SAH + cerivastatin-M22 -> SAM + cerivastatin-M1  (cytosol)
   Evidence: PMID 9172950, 11950779, 15801541 Closed in the default model.

488. efflux of cerivastatin-M1 into bile
   ATP [cytosol] + H2O [cytosol] + cerivastatin-M1 [cytosol] -> ADP [cytosol] + H+ [cytosol] + Pi [cytosol] + cerivastatin-M1 [extracellular]
   Genes: ABCG2 Closed in the default model.

489. hydroxylation of cerivastatin to M23 in hepatocytes, EC 1.14.14.1
   H+ + NADPH + O2 + cerivastatin -> H2O + NADP+ + cerivastatin-M23  (endoplasmic reticulum)
   Genes: CYP2C8
   Evidence: PMID 12433802, 9172950, 10976657, 20739906, 9804052, 11129127 Closed in the default model.

490. glucuronidation of cerivastatin-M23, EC 2.4.1.17
   UDP-glucuronate + cerivastatin-M23 -> H+ + UDP + cerivastatin-M23-glucuronide  (endoplasmic reticulum)
   Genes: UGT1A1 or UGT1A3
   Evidence: PMID 9172950, 11950779, 15801541

491. beta-glucuronidase of cerivastatin-M23-glucuronide to M23 form, EC 3.2.1.31
   H2O + cerivastatin-M23-glucuronide -> glucuronate + cerivastatin-M23  (endoplasmic reticulum)
   Genes: GUSB
   Evidence: PMID 9172950, 11950779, 15801541

492. spontaneous conversion of glucuronide to cerivastatin-M31 in hepatocytes
   SAM + cerivastatin-M23-glucuronide -> glucuronate + H+ + SAH + cerivastatin-M31  (endoplasmic reticulum)
   Evidence: PMID 9172950, 11950779, 15801541 Closed in the default model.

493. cerivastatin uptake by hepatocytes
   HCO3- [cytosol] + cerivastatin [extracellular] -> HCO3- [extracellular] + cerivastatin [cytosol]
   Genes: SLCO1B1 Closed in the default model.

494. uptake of cyclosporine by the enterocytes
   cyclosporine [extracellular] -> cyclosporine [cytosol]
   Evidence: PMID 1540489 Closed in the default model.

495. efflux of cyclosporine by P-gp from the enterocytes into lumen, EC 3.6.3.44
   ATP [cytosol] + H2O [cytosol] + cyclosporine [cytosol] -> ADP [cytosol] + H+ [cytosol] + Pi [cytosol] + cyclosporine [extracellular]
   Genes: ABCB1
   Evidence: PMID 20103563 Closed in the default model.

496. CSAitr
   cyclosporine [cytosol] -> cyclosporine [endoplasmic reticulum] Closed in the default model.

497. excretion of dehydro-gliclazide into bile
   ATP [cytosol] + H2O [cytosol] + dehydro-gliclazide [cytosol] -> ADP [cytosol] + H+ [cytosol] + Pi [cytosol] + dehydro-gliclazide [extracellular]
   Evidence: PMID 1794262 Closed in the default model.

498. dehydrogenation of gliclazide to dehydro-gliclazide in hepatocytes
   NADP+ + Gliclazide -> H+ + NADPH + dehydro-gliclazide  (cytosol)
   Evidence: PMID 8825191 Closed in the default model.

499. excretion of dehydro-gliclazide into hepatic vein
   dehydro-gliclazide [cytosol] -> dehydro-gliclazide [extracellular]
   Evidence: PMID 8825191 Closed in the default model.

500. formation of epoxy derivative of tacrolimus in hepatocytes
   3 H+ + O2 + 3 SAH + Tacrolimus -> 3 SAM + 31-O-Desmethyl,19-Hydroxy,37, 39-Epoxy-tacrolimus  (endoplasmic reticulum)
   Evidence: PMID 12190331, 7536652, 17965516, 16501005 Closed in the default model.

501. excretion of gliclazide into bile
   ATP [cytosol] + H2O [cytosol] + Gliclazide [cytosol] -> ADP [cytosol] + H+ [cytosol] + Pi [cytosol] + Gliclazide [extracellular]
   Evidence: PMID 1794262 Closed in the default model.

502. uptake of gliclazide into enterocytes
   Gliclazide [extracellular] -> Gliclazide [cytosol]
   Evidence: PMID 18844675, 1794262 Closed in the default model.

503. GLZitr
   Gliclazide [cytosol] -> Gliclazide [endoplasmic reticulum] Closed in the default model.

504. oxidation of gliclazide to methyl-hydroxy-gliclazide in hepatocytes, EC 1.14.13.-, 1.14.14.1
   H+ + NADPH + O2 + Gliclazide -> H2O + NADP+ + Methyl-hydroxy-gliclazide  (endoplasmic reticulum)
   Genes: CYP2C18 or CYP2C9 or CYP2C19
   Evidence: PMID 18204476, 1794262, 17517049, 8825191, 3984386 Closed in the default model.

505. MHGLZitr
   Methyl-hydroxy-gliclazide [endoplasmic reticulum] -> Methyl-hydroxy-gliclazide [cytosol] Closed in the default model.

506. excretion of Methyl-hydroxy-gliclazide into bile
   ATP [cytosol] + H2O [cytosol] + Methyl-hydroxy-gliclazide [cytosol] -> ADP [cytosol] + H+ [cytosol] + Pi [cytosol] + Methyl-hydroxy-gliclazide [extracellular]
   Evidence: PMID 1794262 Closed in the default model.

507. excretion of Methyl-hydroxy-gliclazide into hepatic vein
   Methyl-hydroxy-gliclazide [cytosol] -> Methyl-hydroxy-gliclazide [extracellular]
   Evidence: PMID 8825191 Closed in the default model.

508. oxidation of losartan to active metabolite EXP3174 (M6) in hepatocytes, EC 1.14.13.-
   O2 + Losartan -> H+ + H2O + Losartan-E3174/ losartan-M6  (endoplasmic reticulum)
   Genes: CYP2C9 or CYP3A4
   Evidence: PMID 16029066, 7736913, 1352222, 8529329, 7736926, 11408373 Closed in the default model.

509. glucuronidation of losartan-M6 to losartan-M4 in hepatocytes
   UDP-glucuronate + Losartan-E3174/ losartan-M6 -> UDP + Losartan-M4 (glucuronide derivative)  (endoplasmic reticulum)
   Evidence: PMID 16029066, 1352222, 18378273 Closed in the default model.

510. LST4EXPitr
   Losartan-E3174/ losartan-M6 [endoplasmic reticulum] -> Losartan-E3174/ losartan-M6 [cytosol] Closed in the default model.

511. uptake of Losartan-E3174 into hepatocytes
   chloride [cytosol] + Losartan-E3174/ losartan-M6 [extracellular] -> chloride [extracellular] + Losartan-E3174/ losartan-M6 [cytosol]
   Evidence: PMID 12024214 Closed in the default model.

512. efflux of Torasemide-M1 into hepatic vein
   chloride [extracellular] + Torasemide-M1 [cytosol] -> chloride [cytosol] + Torasemide-M1 [extracellular]
   Evidence: PMID 9474471 Closed in the default model.

513. uptake of Losartan-N2-glucuronide / Losartan-M7 into hepatocytes
   chloride [cytosol] + Losartan-N2-glucuronide / Losartan-M7 [extracellular] -> chloride [extracellular] + Losartan-N2-glucuronide / Losartan-M7 [cytosol]
   Evidence: PMID 12024214 Closed in the default model.

514. efflux of Torasemide-M3 into hepatic vein
   chloride [extracellular] + Torasemide-M3 [cytosol] -> chloride [cytosol] + Torasemide-M3 [extracellular]
   Evidence: PMID 9474471 Closed in the default model.

515. uptake of losartan via antiport into enterocytes
   chloride [cytosol] + Losartan [extracellular] -> chloride [extracellular] + Losartan [cytosol]
   Evidence: PMID 12024214 Closed in the default model.

516. efflux of Torasemide-M5 into hepatic vein
   chloride [extracellular] + Torasemide-M5 [cytosol] -> chloride [cytosol] + Torasemide-M5 [extracellular]
   Evidence: PMID 9474471 Closed in the default model.

517. efflux of Torasemide into hepatic vein
   chloride [extracellular] + Torasemide [cytosol] -> chloride [cytosol] + Torasemide [extracellular]
   Evidence: PMID 9474471 Closed in the default model.

518. uptake of torasemide into enterocytes via antiport
   HCO3- [cytosol] + Torasemide [extracellular] -> HCO3- [extracellular] + Torasemide [cytosol] Closed in the default model.

519. TMDitr
   Torasemide [cytosol] -> Torasemide [endoplasmic reticulum] Closed in the default model.

520. tolyl methylhydroxylation of torasemide in hepatocytes, EC 1.14.13.-
   H+ + NADPH + O2 + Torasemide -> H2O + NADP+ + Torasemide-M1  (endoplasmic reticulum)
   Genes: CYP2C9
   Evidence: PMID 7891318, 9474471, 15592327, 16969365, 19442083 Closed in the default model.

521. oxidation of torasemide-M1 to M5 in hepatocytes, EC 1.14.13.-
   O2 + Torasemide-M1 -> H+ + H2O + Torasemide-M5  (endoplasmic reticulum)
   Genes: CYP2C9
   Evidence: PMID 7891318, 9474471, 15592327, 16969365, 19442083 Closed in the default model.

522. TMDM1itr
   Torasemide-M1 [endoplasmic reticulum] -> Torasemide-M1 [cytosol] Closed in the default model.

523. hydroxylation of torasemide to torasemide-M3 in hepatocytes
   H+ + NADPH + O2 + Torasemide -> H2O + NADP+ + Torasemide-M3  (endoplasmic reticulum)
   Evidence: PMID 7891318, 9474471, 15592327, 16969365, 19442083 Closed in the default model.

524. uptake of torasemide into hepatocytes via OAT1
   AKG [cytosol] + Na+ [extracellular] + Torasemide [extracellular] -> AKG [extracellular] + Na+ [cytosol] + Torasemide [cytosol]
   Genes: SLC22A6
   Evidence: PMID 15039295, 16934049, 15592327, 10919840 Closed in the default model.

525. uptake of torasemide into enterocytes via diffusion
   Torasemide [extracellular] -> Torasemide [cytosol] Closed in the default model.

526. efflux of losartan by P-gp from the enterocytes into lumen, EC 3.6.3.44
   ATP [cytosol] + H2O [cytosol] + Losartan [cytosol] -> ADP [cytosol] + H+ [cytosol] + Pi [cytosol] + Losartan [extracellular]
   Genes: ABCB1
   Evidence: PMID 20103563 Closed in the default model.

527. uptake of losartan via diffusion into enterocytes
   Losartan [extracellular] -> Losartan [cytosol]
   Evidence: PMID 10725273, 18824524 Closed in the default model.

528. LSTNitr
   Losartan [cytosol] -> Losartan [endoplasmic reticulum] Closed in the default model.

529. formation of losartan-N1-glucuronide in hepatocytes, EC 2.4.1.17
   UDP-glucuronate + Losartan -> UDP + Losartan-N1-glucuronide  (endoplasmic reticulum)
   Genes: UGT1A10
   Evidence: PMID 18378273 Closed in the default model.

530. oxidation of losartan to Losartan-M1 in hepatocytes, EC 1.14.13.-
   H+ + NADPH + O2 + Losartan -> H2O + NADP+ + Losartan-M1  (endoplasmic reticulum)
   Genes: CYP2C9 or CYP3A4
   Evidence: PMID 16029066, 1352222, 18378273 Closed in the default model.

531. oxidation of losartan to Losartan-M2 in hepatocytes, EC 1.14.13.-
   H+ + NADPH + O2 + Losartan -> H2O + NADP+ + Losartan-M2  (endoplasmic reticulum)
   Genes: CYP2C9 or CYP3A4
   Evidence: PMID 16029066, 1352222, 18378273 Closed in the default model.

532. oxidation of losartan to Losartan-M5 in hepatocytes, EC 1.14.13.-
   H+ + NADPH + O2 + Losartan -> H2O + NADP+ + Losartan-M5  (endoplasmic reticulum)
   Genes: CYP2C9 or CYP3A4
   Evidence: PMID 16029066, 1352222, 18378273 Closed in the default model.

533. glucuronidation of losartan to losartan-M7/Losartan-N2-glucuronide in hepatocytes, EC 2.4.1.17
   UDP-glucuronate + Losartan -> UDP + Losartan-N2-glucuronide / Losartan-M7  (endoplasmic reticulum)
   Genes: UGT2B7 or UGT2B17 or UGT1A9 or UGT1A1 or UGT1A8 or UGT1A10 or UGT1A3 or UGT1A7 or UGT1A4
   Evidence: PMID 16029066, 1352222, 18378273 Closed in the default model.

534. LSTNM7itr
   Losartan-N2-glucuronide / Losartan-M7 [endoplasmic reticulum] -> Losartan-N2-glucuronide / Losartan-M7 [cytosol] Closed in the default model.

535. reconversion of open acid form to lactone form of lovastatin
   ATP + lovastatin-hydroxyacid form -> AMP + PPi + lovastatin lactone form  (cytosol)
   Evidence: PMID 11560866, 7905377, 11950779 Closed in the default model.

536. conversion of pro-durg lovastatin to active hydroxyacid form in hepatocytes, EC 3.1.1.2
   H2O + lovastatin lactone form -> H+ + lovastatin-hydroxyacid form  (cytosol)
   Genes: PON3
   Evidence: PMID 9929499, 15772423, 1929403 Closed in the default model.

537. efflux of lovastatin acid by P-gp from the enterocytes into lumen, EC 3.6.3.44
   ATP [cytosol] + H2O [cytosol] + lovastatin-hydroxyacid form [cytosol] -> ADP [cytosol] + H+ [cytosol] + Pi [cytosol] + lovastatin-hydroxyacid form [extracellular]
   Genes: ABCB1
   Evidence: PMID 20103563 Closed in the default model.

538. LVSTACIDitr
   lovastatin-hydroxyacid form [cytosol] -> lovastatin-hydroxyacid form [endoplasmic reticulum] Closed in the default model.

539. hydroxylation of lovastatin-hydroxyacid form to 6-beta-hydroxy-lovastatin-acid form, EC 1.14.13.-, 1.14.14.1
   H+ + NADPH + O2 + lovastatin-hydroxyacid form -> H2O + NADP+ + 6'-beta-hydroxy-lovastatin-acid form  (endoplasmic reticulum)
   Genes: CYP3A5 or CYP2C8 or CYP3A4
   Evidence: PMID 15998357 Closed in the default model.

540. 6HLVSTACIDitr
   6'-beta-hydroxy-lovastatin-acid form [endoplasmic reticulum] -> 6'-beta-hydroxy-lovastatin-acid form [cytosol] Closed in the default model.

541. hydroxylation of lovastatin-hydroxyacid form to 6-beta-hydroxy-lovastatin-acid form, EC 1.14.13.-, 1.14.14.1
   H+ + NADPH + O2 + lovastatin-hydroxyacid form -> 2 H2O + NADP+ + 6'-exomethylene-lovastatin-acid form  (endoplasmic reticulum)
   Genes: CYP3A5 or CYP2C8 or CYP3A4
   Evidence: PMID 15998357 Closed in the default model.

542. 6MELVACIDitr
   6'-exomethylene-lovastatin-acid form [endoplasmic reticulum] -> 6'-exomethylene-lovastatin-acid form [cytosol] Closed in the default model.

543. efflux of lovastatin lactone by P-gp from the enterocytes into lumen, EC 3.6.3.44
   ATP [cytosol] + H2O [cytosol] + lovastatin lactone form [cytosol] -> ADP [cytosol] + H+ [cytosol] + Pi [cytosol] + lovastatin lactone form [extracellular]
   Genes: ABCB1
   Evidence: PMID 20103563 Closed in the default model.

544. uptake of lovastatin by enterocytes
   lovastatin lactone form [extracellular] -> lovastatin lactone form [cytosol]
   Evidence: PMID 16714062 Closed in the default model.

545. LVSTitr
   lovastatin lactone form [cytosol] -> lovastatin lactone form [endoplasmic reticulum] Closed in the default model.

546. oxidation of lovastatin to 3-hydroxy-lovastatin in hepatocytes, EC 1.14.13.-, 1.14.14.1
   H+ + NADPH + O2 + lovastatin lactone form -> H2O + NADP+ + 3''-hydroxy-lovastatin lactone form  (endoplasmic reticulum)
   Genes: CYP3A5 or CYP2C8 or CYP3A4
   Evidence: PMID 1929403, 15998357, 11029845 Closed in the default model.

547. 3HLVSTitr
   3''-hydroxy-lovastatin lactone form [endoplasmic reticulum] -> 3''-hydroxy-lovastatin lactone form [cytosol] Closed in the default model.

548. oxidation of lovastatin to 6-beta-hydroxy-lovastatin in hepatocytes, EC 1.14.13.-, 1.14.14.1
   H+ + NADPH + O2 + lovastatin lactone form -> H2O + NADP+ + 6'-beta-hydroxy-lovastatin lactone form  (endoplasmic reticulum)
   Genes: CYP3A5 or CYP2C8 or CYP3A4
   Evidence: PMID 1929403, 15998357, 11029845 Closed in the default model.

549. 6HLVSTitr
   6'-beta-hydroxy-lovastatin lactone form [endoplasmic reticulum] -> 6'-beta-hydroxy-lovastatin lactone form [cytosol] Closed in the default model.

550. oxidation of lovastatin to 6-exomethylene-lovastatin in hepatocytes, EC 1.14.13.-, 1.14.14.1
   H+ + NADPH + O2 + lovastatin lactone form -> 2 H2O + NADP+ + 6'-exomethylene-lovastatin lactone form  (endoplasmic reticulum)
   Genes: CYP3A5 or CYP2C8 or CYP3A4
   Evidence: PMID 1929403, 15998357, 11029845 Closed in the default model.

551. 6MELVSTitr
   6'-exomethylene-lovastatin lactone form [endoplasmic reticulum] -> 6'-exomethylene-lovastatin lactone form [cytosol] Closed in the default model.

552. efflux of midazolam-glucuronide into hepatic vein
   Midazolam-glucuronide [cytosol] -> Midazolam-glucuronide [extracellular]
   Evidence: PMID 18256203, 7199324 Closed in the default model.

553. uptake of midazolam by enterocytes
   Midazolam [extracellular] -> Midazolam [cytosol]
   Evidence: PMID 17498391 Closed in the default model.

554. efflux of midazolam by P-gp from the enterocytes into lumen, EC 3.6.3.44
   ATP [cytosol] + H2O [cytosol] + Midazolam [cytosol] -> ADP [cytosol] + H+ [cytosol] + Pi [cytosol] + Midazolam [extracellular]
   Genes: ABCB1
   Evidence: PMID 12751631 Closed in the default model.

555. MDZitr
   Midazolam [cytosol] -> Midazolam [endoplasmic reticulum] Closed in the default model.

556. MDZGLChr
   UDP-glucuronate + Midazolam -> UDP + Midazolam-glucuronide  (endoplasmic reticulum) Closed in the default model.

557. MDZGLCitr
   Midazolam-glucuronide [endoplasmic reticulum] -> Midazolam-glucuronide [cytosol] Closed in the default model.

558. efflux of simvastatin dihydroxy acid form into bile
   ATP [cytosol] + H2O [cytosol] + simvastatin dihydroxy acid form [cytosol] -> ADP [cytosol] + H+ [cytosol] + Pi [cytosol] + simvastatin dihydroxy acid form [extracellular]
   Genes: ABCB1 Closed in the default model.

559. beta-glucuronidation of simvastatin-acyl-glucuronide to simvastatin dihydroxy acid form, EC 3.2.1.31
   H2O + simvastatin-acyl-glucuronide -> glucuronate + H+ + simvastatin dihydroxy acid form  (endoplasmic reticulum)
   Genes: GUSB
   Evidence: PMID 11950779

560. glucuronidation of the open acid form of simvastatin, EC 2.4.1.17
   UDP-glucuronate + simvastatin dihydroxy acid form -> UDP + simvastatin-acyl-glucuronide  (endoplasmic reticulum)
   Genes: UGT1A1 or UGT1A3
   Evidence: PMID 11950779

561. spontaneous conversion of glucuronide to lactone form of simvastatin
   simvastatin-acyl-glucuronide -> glucuronate + simvastatin lactone form  (endoplasmic reticulum)
   Evidence: PMID 11950779 Closed in the default model.

562. efflux of simvastatin dihydroxy acid form into hepatic vein
   simvastatin dihydroxy acid form [cytosol] -> simvastatin dihydroxy acid form [extracellular]
   Evidence: PMID 1971563 Closed in the default model.

563. efflux of simvastatin by P-gp from the enterocytes into lumen, EC 3.6.3.44
   ATP [cytosol] + H2O [cytosol] + simvastatin lactone form [cytosol] -> ADP [cytosol] + H+ [cytosol] + Pi [cytosol] + simvastatin lactone form [extracellular]
   Genes: ABCB1
   Evidence: PMID 15616150 Closed in the default model.

564. uptake of simvastatin by enterocytes
   simvastatin lactone form [extracellular] -> simvastatin lactone form [cytosol]
   Evidence: PMID 16714062 Closed in the default model.

565. conversion of simvastatin pro-drug to active form, EC 3.1.1.2
   H2O + simvastatin lactone form -> H+ + simvastatin dihydroxy acid form  (cytosol)
   Genes: PON3
   Evidence: PMID 1976071, 9321523, 1971563, 11950779 Closed in the default model.

566. conversion of open acid form to lactone form of simvastatin
   ATP + simvastatin dihydroxy acid form -> AMP + PPi + simvastatin lactone form  (cytosol)
   Evidence: PMID 11950779 Closed in the default model.

567. SMVitr
   simvastatin lactone form [cytosol] -> simvastatin lactone form [endoplasmic reticulum] Closed in the default model.

568. SMVACIDitr
   simvastatin dihydroxy acid form [cytosol] -> simvastatin dihydroxy acid form [endoplasmic reticulum] Closed in the default model.

569. uptake of simvastatin by hepatocytes
   HCO3- [cytosol] + simvastatin lactone form [extracellular] -> HCO3- [extracellular] + simvastatin lactone form [cytosol]
   Genes: SLCO1B1
   Evidence: PMID 21245207, 19785645, 21942630 Closed in the default model.

570. uptake of tacrolimus by enterocytes
   Tacrolimus [extracellular] -> Tacrolimus [cytosol]
   Evidence: PMID 12676880 Closed in the default model.

571. efflux of tacrolimus into intestinal lumen by P-gp
   ATP [cytosol] + H2O [cytosol] + Tacrolimus [cytosol] -> ADP [cytosol] + H+ [cytosol] + Pi [cytosol] + Tacrolimus [extracellular]
   Genes: ABCB1 Closed in the default model.

572. TACRitr
   Tacrolimus [cytosol] -> Tacrolimus [endoplasmic reticulum] Closed in the default model.